Cardiolipin Biosynthesis CL(12:0/14:0/14:0/i-14:0) (SMP0264326)

Organism: Mus musculus
Category: Metabolite Pathway / Metabolic

Description:
Cardiolipin (CL) is an important component of the inner mitochondrial membrane where it constitutes about 20% of the total lipid composition. It is essential for the optimal function of numerous enzymes that are involved in mitochondrial energy metabolism (Wikipedia). Cardiolipin biosynthesis occurs mainly in the mitochondria, but there also exists an alternative synthesis route for CDP-diacylglycerol that takes place in the endoplasmic reticulum. This second route may supplement this pathway. All membrane-localized enzymes are coloured dark green in the image. First, dihydroxyacetone phosphate (or glycerone phosphate) from glycolysis is used by the cytosolic enzyme glycerol-3-phosphate dehydrogenase [NAD(+)] to synthesize sn-glycerol 3-phosphate. Second, the mitochondrial outer membrane enzyme glycerol-3-phosphate acyltransferase esterifies an acyl-group to the sn-1 position of sn-glycerol 3-phosphate to form 1-acyl-sn-glycerol 3-phosphate (lysophosphatidic acid or LPA). Third, the enzyme 1-acyl-sn-glycerol-3-phosphate acyltransferase converts LPA into phosphatidic acid (PA or 1,2-diacyl-sn-glycerol 3-phosphate) by esterifying an acyl-group to the sn-2 position of the glycerol backbone. PA is then transferred to the inner mitochondrial membrane to continue cardiolipin synthesis. Fourth, magnesium-dependent phosphatidate cytidylyltransferase catalyzes the conversion of PA into CDP-diacylglycerol. Fifth, CDP-diacylglycerol--glycerol-3-phosphate 3-phosphatidyltransferase synthesizes phosphatidylglycerophosphate (PGP). Sixth, phosphatidylglycerophosphatase and protein-tyrosine phosphatase dephosphorylates PGP to form phosphatidylglycerol (PG). Last, cardiolipin synthase catalyzes the synthesis of cardiolipin by transferring a phosphatidyl group from a second CDP-diacylglycerol to PG. It requires a divalent metal cation cofactor.

References:
PMID 3027100, PMID 3755721, PMID 3015943, PMID 1721057, PMID 16682971, PMID 16141072